Glycolysis and Gluconeogenesis in Vibrio vulnificus YJ016
Subsystem of Vibrio_vulnificus_YJ016_SEED_model (yw595/SEED), a genome-scale metabolic model of Vibrio vulnificus YJ016. It holds 6 reactions and 8 genes.

1. 2-Phospho-D-glycerate hydro-lyase (rxn00459), EC 4.2.1.11
   2-Phospho-D-glycerate <-> H2O + Phosphoenolpyruvate  (cytosol)
   Genes: peg.5202

2. D-Fructose-1,6-bisphosphate 1-phosphohydrolase (rxn00549), EC 3.1.3.11
   H2O + D-fructose-1,6-bisphosphate -> Phosphate + H+ + D-fructose-6-phosphate  (cytosol)
   Genes: (peg.3086) or (peg.502)

3. 2-Phospho-D-glycerate 2,3-phosphomutase (rxn01106), EC 5.4.2.4
   2-Phospho-D-glycerate <-> 3-Phosphoglycerate  (cytosol)
   Genes: peg.5636

4. ATP:3-phospho-D-glycerate 1-phosphotransferase (rxn01100), EC 2.7.2.3
   ATP + H+ + 3-Phosphoglycerate <-> ADP + 1,3-Bisphospho-D-glycerate  (cytosol)
   Genes: peg.5069

5. D-Glyceraldehyde-3-phosphate:NAD+ oxidoreductase(phosphorylating) (rxn00781), EC 1.2.1.13
   NAD + Phosphate + Glyceraldehyde3-phosphate <-> NADH + 1,3-Bisphospho-D-glycerate  (cytosol)
   Genes: (peg.169) or (peg.5669)

6. D-Glyceraldehyde-3-phosphate:NADP+ oxidoreductase(phosphorylating) (rxn00782), EC 1.2.1.12
   NADPH + 1,3-Bisphospho-D-glycerate -> NADP + Phosphate + Glyceraldehyde3-phosphate  (cytosol)
   Genes: peg.4559